Cell wall in an organism or community that the file does not name
Subsystem of Model Exported from COBRA Toolbox (MM-Laboratory/Levan_Hyaluron_Co-Production_GEM), a genome-scale metabolic model of an organism or community that the file does not name. It holds 28 reactions and 40 genes.

- 2 D_Alanine + ATP <=> ADP + D Alanyl D alanine + H + Phosphate in the cytoplasm or Unknown. D alanine D alanine ligase reversible, encoded by BG11932.
- D Alanyl D alanine + ATP + UDP N acetylmuramoyl L alanyl D gamma glutamyl meso 2 6 diaminopimelate => ADP + H + Phosphate + UDP N acetylmuramoyl L alanyl D glutamyl meso 2 6 diaminopimeloyl D alanyl D alanine in the cytoplasm or Unknown. UDP N acetylmuramoyl L alanyl D glutamyl meso 2 6 diaminopimeloyl D alanyl D alanine synthetase (EC 6.3.2.10), encoded by BG12084.
- Undecaprenyl_phosphate + UDP N acetylmuramoyl L alanyl D glutamyl meso 2 6 diaminopimeloyl D alanyl D alanine => Undecaprenyl diphospho N acetylmuramoyl L alanyl D glutamyl meso 2 6 diaminopimeloyl D alanyl D alanine + UMP in the cytoplasm or Unknown. phospho N acetylmuramoyl pentapeptide transferase meso 2 6 diaminopimelate (EC 2.7.8.13), encoded by BG10224.
- UDP N acetyl D glucosamine + Undecaprenyl diphospho N acetylmuramoyl L alanyl D glutamyl meso 2 6 diaminopimeloyl D alanyl D alanine => H + Undecaprenyl diphospho N acetylmuramoyl N acetylglucosamine L alanyl D glutamyl meso 2 6 diaminopimeloyl D alanyl D alanine + UDP in the cytoplasm or Unknown. UDP N acetylglucosamine N acetylmuramyl pentapeptide pyrophosphoryl undecaprenol N acetylglucosamine transferase (EC 2.4.1.227), encoded by BG10227.
- Undecaprenyl diphospho N acetylmuramoyl N acetylglucosamine L alanyl D glutamyl meso 2 6 diaminopimeloyl D alanyl D alanine => H + Peptidoglycan subunit of Bacillus subtilis + Undecaprenyl_diphosphate in the cytoplasm or Unknown. Peptidoglycan subunit synthesis, no gene assigned.
- H2O + Undecaprenyl_diphosphate => H + Phosphate + Undecaprenyl_phosphate in the cytoplasm or Unknown. undecaprenyl diphosphatase, encoded by BG13951.
- 45 UDP N acetyl D galactosamine + 45 UDP D glucuronate <=> 45 H + teichuronic acid GlcA GalNac 45 repeating unit + 45 UDP + 45 UMP in the cytoplasm or Unknown. teichuronic acid n45 unlinked GalNAc GlcA repeated, encoded by BG12688 and BG12689 and BG12690 and BG12692 and BG12694 and BG12695.
- N Acetyl D muramoyl L alanine + H2O => N Acetyl D muramoate + L_Alanine in the cytoplasm or Unknown. N acetylmuramoyl L alanine amidase (EC 3.5.1.28), encoded by BG10505 and BG10825 and BG11514 and BG11633 and BG10407.
- L_Alanine + ATP + UDP N acetylmuramate => ADP + H + Phosphate + UDP N acetylmuramoyl L alanine in the cytoplasm or Unknown. UDP N acetylmuramoyl L alanine synthetase (EC 6.3.2.8), encoded by BG10973.
- ATP + D_Glutamate + UDP N acetylmuramoyl L alanine => ADP + H + Phosphate + UDP N acetylmuramoyl L alanyl D glutamate in the cytoplasm or Unknown. UDP N acetylmuramoyl L alanyl D glutamate synthetase (EC 6.3.2.9), encoded by BG10225.
- meso 2 6 Diaminoheptanedioate + ATP + UDP N acetylmuramoyl L alanyl D glutamate => ADP + H + Phosphate + UDP N acetylmuramoyl L alanyl D gamma glutamyl meso 2 6 diaminopimelate in the cytoplasm or Unknown. UDP N acetylmuramoyl L alanyl D glutamyl meso 2 6 diaminopimelate synthetase (EC 6.3.2.13), encoded by BG10223.
- Acetyl_CoA + D Glucosamine 1 phosphate <=> N Acetyl D glucosamine 1 phosphate + Coenzyme_A + H in the cytoplasm or Unknown. glucosamine 1 phosphate N acetyltransferase, encoded by BG10113.
- N Acetyl D glucosamine 1 phosphate + H + UTP <=> Diphosphate + UDP N acetyl D glucosamine in the cytoplasm or Unknown. UDP N acetylglucosamine diphosphorylase, encoded by BG10113.
- 2400 CDPglycerol + diglucosyl 1 2 diacylglycerol + 2400 UDP N acetyl D glucosamine => 2400 CMP + 4800 H + lipoteichoic acid n24 linked N acetyl D glucosamine + 2400 UDP in the cytoplasm or Unknown. lipoteichoic acid synthesis n24 linked N acetylglucosamine substituted, no gene assigned.
- 45 CDPglycerol + UDP N acetyl D glucosamine + UDP N acetyl D mannosamine => 45 CMP + glycerol teichoic acid n45 unlinked unsubstituted + 46 H + UDP + UMP in the cytoplasm or Unknown. glycerol teichoic acid n45 unlinked unsubstituted, encoded by BG10450 and BG10451 and BG10725 and BG11205 and BG11191 and BG12684.
- 45 D_Alanine + 45 ATP + 45 CDPglycerol + 45 H2O + UDP N acetyl D glucosamine + UDP N acetyl D mannosamine => 45 AMP + 45 CMP + glycerol teichoic acid n45 unlinked D ala substituted + 91 H + 45 Diphosphate + UDP + UMP in the cytoplasm or Unknown. glycerol teichoic acid n45 unlinked D ala substituted, encoded by BG10551 and BG10550 and BG10549 and BG10548 and BG10450 and BG10451 and BG10725 and BG11205 and BG11191 and BG12684.
- 45 CDPglycerol + H2O + UDP N acetyl D glucosamine + UDP N acetyl D mannosamine + 45 UDPglucose => 45 CMP + glycerol teichoic acid n45 unlinked glucose substituted + 91 H + 46 UDP + UMP in the cytoplasm or Unknown. glycerol teichoic acid n45 unlinked glucose substituted, encoded by BG10450 and BG10451 and BG10724 and BG10725 and BG11205 and BG11191 and BG12684.
- Phosphoenolpyruvate + UDP N acetyl D glucosamine => Phosphate + UDP N acetyl 3 O 1 carboxyvinyl D glucosamine in the cytoplasm or Unknown. UDP N acetylglucosamine 1 carboxyvinyltransferase (EC 2.5.1.7), encoded by BG11955 or BG10414.
- H + Nicotinamide adenine dinucleotide phosphate reduced + UDP N acetyl 3 O 1 carboxyvinyl D glucosamine => NADP+ + UDP N acetylmuramate in the cytoplasm or Unknown. UDP N acetylenolpyruvoylglucosamine reductase (EC 1.3.1.98), encoded by BG10228.
- N Acetyl D glucosamine 1 phosphate + H + UTP <=> N Acetyl D glucosamine + Diphosphate in the cytoplasm or Unknown. N acetylglucosamine diphosphorylase (EC 2.7.7.23), encoded by BG10113.
- CTP + sn Glycerol 3 phosphate + H => CDPglycerol + Diphosphate in the cytoplasm or Unknown. glycerol 3 phosphate cytidylyltransferase (EC 2.7.7.39), encoded by BG10449.
- 2400 CDPglycerol + diglucosyl 1 2 diacylglycerol + 2400 UDPglucose => 2400 CMP + 4800 H + lipoteichoic acid n24 linked glucose substituted + 2400 UDP in the cytoplasm or Unknown. lipoteichoic acid synthesis n24 linked glucose substituted, no gene assigned.
- 2400 D_Alanine + 2400 ATP + 2400 CDPglycerol + diglucosyl 1 2 diacylglycerol + 2400 H2O => 2400 AMP + 2400 CMP + 4800 H + lipoteichoic acid n24 linked D alanine substituted + 2400 Diphosphate in the cytoplasm or Unknown. lipoteichoic acid synthesis n24 unliked D alanine substituted, encoded by BG10551 and BG10550 and BG10549 and BG10548.
- 2400 CDPglycerol + diglucosyl 1 2 diacylglycerol => 2400 CMP + 2400 H + lipoteichoic acid n24 linked unsubstituted in the cytoplasm or Unknown. lipoteichoic acid synthesis n24 linked unsubstituted, no gene assigned.
- D Glucose 1 phosphate + H + UTP <=> Diphosphate + UDPglucose in the cytoplasm or Unknown. UTP glucose 1 phosphate uridylyltransferase, encoded by BG10402.
- 30 H2O + 30 UDP N acetyl D galactosamine + 30 UDPglucose => 60 H + minor teichoic acid acetylgalactosamine glucose phosphate n30 + 30 UDP + 30 UMP in the cytoplasm or Unknown. minor teichoic acid synthesis n30, encoded by BG11367 and BG11192.
- H2O + 2 NAD+ + UDPglucose <=> 3 H + 2 Nicotinamide adenine dinucleotide reduced + UDP D glucuronate in the cytoplasm or Unknown. UDPglucose 6 dehydrogenase (EC 1.1.1.22), encoded by BG12691.
- Chitobiose + H2O => 2 N Acetyl D glucosamine in the cytoplasm or Unknown. Hexosaminidase (EC 3.2.1.52), encoded by BG10455.